One subsystem of DS_GAPFILLED (AmDeep/Metabolic-Modelling-Project), a genome-scale metabolic model of an organism or community that the file does not name: 31 reactions.
The model file names no subsystems; reactions are grouped by the subsystem or pathway that their identifiers have in BiGG, VMH, KEGG or MetaCyc, so a group may be only a fragment of its pathway.

1. Riboflavin permease
   Riboflavin [d0] <-> Riboflavin [cytosol]
   MetaNetX MNXR104033

2. Riboflavin permease
   Riboflavin [m0] <-> Riboflavin [cytosol]
   MetaNetX MNXR104033

3. L-glutamate transport via diffusion (extracellular to periplasm)
   L-Glutamate [cytosol] <-> L-Glutamate [d0]
   MetaNetX MNXR100301

4. L-glutamate transport via diffusion (extracellular to periplasm)
   L-Glutamate [cytosol] <-> L-Glutamate [m0]
   MetaNetX MNXR100301

5. L-glutamate transport via diffusion (extracellular to periplasm)
   L-Glutamate [cytosol] <-> L-Glutamate [compartment x0]
   MetaNetX MNXR100301

6. L-isoleucine transport via diffusion (extracellular to periplasm)
   L-Isoleucine [cytosol] <-> L-Isoleucine [d0]
   MetaNetX MNXR100824

7. L-isoleucine transport via diffusion (extracellular to periplasm)
   L-Isoleucine [cytosol] <-> L-Isoleucine [m0]
   MetaNetX MNXR100824

8. L-isoleucine transport via diffusion (extracellular to periplasm)
   L-Isoleucine [cytosol] <-> L-Isoleucine [compartment x0]
   MetaNetX MNXR100824

9. L-proline transport via diffusion (extracellular to periplasm)
   L-Proline [cytosol] <-> L-Proline [d0]
   MetaNetX MNXR103213

10. L-proline transport via diffusion (extracellular to periplasm)
   L-Proline [cytosol] <-> L-Proline [m0]
   MetaNetX MNXR103213

11. L-proline transport via diffusion (extracellular to periplasm)
   L-Proline [cytosol] <-> L-Proline [compartment x0]
   MetaNetX MNXR103213

12. Transport of tetrahydrofolate, mitochondrial_d0
   Tetrahydrofolate [cytosol] <-> Tetrahydrofolate [d0]
   MetaNetX MNXR142355

13. Transport of tetrahydrofolate, mitochondrial_m0
   Tetrahydrofolate [cytosol] <-> Tetrahydrofolate [m0]
   MetaNetX MNXR142355

14. Transport of tetrahydrofolate, mitochondrial_v0
   Tetrahydrofolate [cytosol] <-> Tetrahydrofolate [v0]
   MetaNetX MNXR142355

15. Tricarboxylate transport protein_d0
   Citrate [cytosol] + Isocitrate [d0] <-> Citrate [d0] + Isocitrate [cytosol]
   MetaNetX MNXR96755

16. Tricarboxylate transport protein_m0
   Citrate [cytosol] + Isocitrate [m0] <-> Citrate [m0] + Isocitrate [cytosol]
   MetaNetX MNXR96755

17. Tricarboxylate transport protein_x0
   Citrate [cytosol] + Isocitrate [compartment x0] <-> Citrate [compartment x0] + Isocitrate [cytosol]
   MetaNetX MNXR96755

18. S-Adenosyl-L-methionine reversible transport, mitochondrial
   S-Adenosyl-L-methionine [cytosol] <-> S-Adenosyl-L-methionine [d0]
   MetaNetX MNXR95809

19. S-Adenosyl-L-methionine reversible transport, mitochondrial
   S-Adenosyl-L-methionine [cytosol] <-> S-Adenosyl-L-methionine [m0]
   MetaNetX MNXR95809

20. Transport of S-adenosyl-L-homocysteine, mitochondrial_d0
   S-Adenosyl-homocysteine [cytosol] <-> S-Adenosyl-homocysteine [d0]
   MetaNetX MNXR95626

21. Transport of S-adenosyl-L-homocysteine, mitochondrial_m0
   S-Adenosyl-homocysteine [cytosol] <-> S-Adenosyl-homocysteine [m0]
   MetaNetX MNXR95626

22. 4-Hydroxybenzoate mitochondrial transport
   4-Hydroxybenzoate [cytosol] <-> 4-Hydroxybenzoate [m0]
   MetaNetX MNXR95013

23. 4-Aminobenzoate mitochondrial transport via diffusion
   ABEE [cytosol] <-> ABEE [d0]
   MetaNetX MNXR94995

24. 4-Aminobenzoate mitochondrial transport via diffusion
   ABEE [cytosol] <-> ABEE [m0]
   MetaNetX MNXR94995

25. farnesyl diphosphate transport (mitochondrial)
   Farnesyldiphosphate [cytosol] <-> Farnesyldiphosphate [d0]
   MetaNetX MNXR99646

26. TCP8
   Glycerone-phosphate [cytosol] <-> Glycerone-phosphate [d0]
   MetaNetX MNXR97366

27. TCP8
   Glycerone-phosphate [cytosol] <-> Glycerone-phosphate [m0]
   MetaNetX MNXR97366

28. TCP8
   Glycerone-phosphate [cytosol] <-> Glycerone-phosphate [compartment x0]
   MetaNetX MNXR97366

29. 5,10-Methylenetetrahydrofolate transport, diffusion
   5-10-Methylenetetrahydrofolate [cytosol] <-> 5-10-Methylenetetrahydrofolate [d0]
   MetaNetX MNXR142358

30. 5,10-Methylenetetrahydrofolate transport, diffusion
   5-10-Methylenetetrahydrofolate [cytosol] <-> 5-10-Methylenetetrahydrofolate [m0]
   MetaNetX MNXR142358

31. 5,10-Methylenetetrahydrofolate transport, diffusion
   5-10-Methylenetetrahydrofolate [cytosol] <-> 5-10-Methylenetetrahydrofolate [v0]
   MetaNetX MNXR142358

Subsystem: Transport, Mitochondrial